# Biosynthesis of secondary metabolites - Chryseobacterium camelliae (part 2 of 2)
KEGG pathway ccab01110
Organism: Chryseobacterium camelliae (Prokaryotes > Bacteria > Bacteroidota > Chryseobacterium)
The steps and any description are KEGG's general ones. This genome's genes are matched to them by orthology.

Further reactions
* trans,trans-Farnesyl diphosphate <=> di-trans,poly-cis-Undecaprenyl diphosphate. trans,trans-Farnesyl diphosphate + 8 Isopentenyl diphosphate <=> di-trans,poly-cis-Undecaprenyl diphosphate + 8 Diphosphate (R06447, EC 2.5.1.31). Catalysed by undecaprenyl diphosphate synthase: PFY12_07960.
* trans,trans-Farnesyl diphosphate <=> all-trans-Octaprenyl diphosphate. trans,trans-Farnesyl diphosphate + 5 Isopentenyl diphosphate <=> all-trans-Octaprenyl diphosphate + 5 Diphosphate (R09248, EC 2.5.1.90). Catalysed by octaprenyl-diphosphate synthase: PFY12_03950.
* Acyl-carrier protein + Malonyl-CoA <=> Malonyl-[acyl-carrier protein]. Malonyl-CoA + Acyl-carrier protein <=> CoA + Malonyl-[acyl-carrier protein] (R01626, EC 2.3.1.39). Catalysed by [acyl-carrier-protein] S-malonyltransferase: fabD (PFY12_11035).
* Acetyl-CoA <=> Malonyl-CoA. ATP + Acetyl-CoA + HCO3- <=> ADP + Orthophosphate + Malonyl-CoA (R00742, EC 6.4.1.2). Catalysed by acetyl-CoA carboxylase, biotin carboxylase subunit: accC (PFY12_07540); acetyl-CoA carboxylase carboxyl transferase subunit alpha: PFY12_07620; acetyl-CoA carboxylase carboxyl transferase subunit beta: accD (PFY12_09775); acetyl-CoA carboxylase biotin carboxyl carrier protein: accB (PFY12_07535).
* Acetate <=> Acetyl-CoA. ATP + Acetate + CoA <=> AMP + Diphosphate + Acetyl-CoA (R00235, EC 6.2.1.1). Catalysed by acetyl-CoA synthetase: acs (PFY12_00385).
* Propanoyl-CoA + Acetyl-CoA <=> 2-Methylacetoacetyl-CoA. Propanoyl-CoA + Acetyl-CoA <=> CoA + 2-Methylacetoacetyl-CoA (R00927, EC 2.3.1.16). Catalysed by acetyl-CoA acyltransferase: PFY12_01665.
* cis-beta-D-Glucosyl-2-hydroxycinnamate <=> cis-2-Hydroxycinnamate. cis-beta-D-Glucosyl-2-hydroxycinnamate + H2O <=> cis-2-Hydroxycinnamate + D-Glucose (R04998, EC 3.2.1.21). Catalysed by beta-glucosidase: bglX (PFY12_01295), bglX (PFY12_03560), PFY12_03865, PFY12_04075.
* Malonyl-CoA <=> Dodecanoyl-[acyl-carrier protein]. Malonyl-CoA + Acetyl-CoA <=> Dodecanoyl-[acyl-carrier protein] (R11671). Catalysed by 3-oxoacyl-[acyl-carrier protein] reductase: fabG (PFY12_08155), fabG (PFY12_09490); enoyl-[acyl-carrier protein] reductase I: PFY12_01310; [acyl-carrier-protein] S-malonyltransferase: fabD.
* L-Aspartate <=> Oxaloacetate. L-Aspartate + 2-Oxoglutarate <=> Oxaloacetate + L-Glutamate (R00355, EC 2.6.1.1). Catalysed by aspartate aminotransferase: PFY12_01235, PFY12_02460, PFY12_06120.
* Oxaloacetate <=> Phosphoenolpyruvate. ATP + Oxaloacetate <=> ADP + Phosphoenolpyruvate + CO2 (R00341, EC 4.1.1.49). Catalysed by phosphoenolpyruvate carboxykinase (ATP): pckA (PFY12_11045).
* Pyruvate <=> Phosphoenolpyruvate. ATP + Pyruvate <=> ADP + Phosphoenolpyruvate (R00200, EC 2.7.1.40). Catalysed by pyruvate kinase: pyk (PFY12_07110).
* Pyruvate <=> Acetyl-CoA. Pyruvate + CoA + NAD+ <=> Acetyl-CoA + CO2 + NADH + H+ (R00209, EC 1.2.1.104). Catalysed by pyruvate dehydrogenase E1 component subunit alpha: pdhA (PFY12_01500); pyruvate dehydrogenase E1 component subunit beta: PFY12_05830; dihydrolipoyl dehydrogenase: lpdA; pyruvate dehydrogenase E2 component (dihydrolipoyllysine-residue acetyltransferase): PFY12_01505.
* Sinapyl alcohol <=> Syringyl lignin (R03919, EC 1.11.1.21). Catalysed by catalase-peroxidase: katG (PFY12_06065).
* L-Tyrosine <=> 3-(4-Hydroxyphenyl)pyruvate. L-Tyrosine + 2-Oxoglutarate <=> 3-(4-Hydroxyphenyl)pyruvate + L-Glutamate (R00734, EC 2.6.1.1, 2.6.1.9). Catalysed by aspartate aminotransferase: PFY12_01235, PFY12_02460, PFY12_06120; histidinol-phosphate aminotransferase: hisC.
* Coniferyl alcohol <=> Guaiacyl lignin (R02596, EC 1.11.1.21). Catalysed by catalase-peroxidase: katG.
* 4-Coumaryl alcohol <=> p-Hydroxyphenyl lignin (R04007, EC 1.11.1.21). Catalysed by catalase-peroxidase: katG.
* Dimethylallyl diphosphate <=> tRNA containing 6-isopentenyladenosine. Dimethylallyl diphosphate + tRNA adenine <=> Diphosphate + tRNA containing 6-isopentenyladenosine (R01122, EC 2.5.1.75). Catalysed by tRNA dimethylallyltransferase: miaA (PFY12_06280).
* 2-Oxoglutarate <=> Succinyl-CoA. 2-Oxoglutarate + CoA + NAD+ <=> Succinyl-CoA + CO2 + NADH + H+ (R08549, EC 1.2.1.105). Catalysed by 2-oxoglutarate dehydrogenase E1 component: PFY12_01005; dihydrolipoyl dehydrogenase: lpdA; 2-oxoglutarate dehydrogenase E2 component (dihydrolipoamide succinyltransferase): odhB (PFY12_01010), PFY12_01065.
* N-Acetyl-L-glutamate <=> N-Acetyl-L-glutamate 5-phosphate. ATP + N-Acetyl-L-glutamate <=> ADP + N-Acetyl-L-glutamate 5-phosphate (R02649, EC 2.7.2.8). Catalysed by acetylglutamate kinase: argB (PFY12_00455).
* Uroporphyrinogen I <=> Coproporphyrinogen I. Uroporphyrinogen I <=> Coproporphyrinogen I + 4 CO2 (R04972, EC 4.1.1.37). Catalysed by uroporphyrinogen decarboxylase: hemE.
* Protoporphyrin <=> Magnesium protoporphyrin. ATP + Protoporphyrin + Magnesium cation + H2O <=> ADP + Orthophosphate + Magnesium protoporphyrin + 2 H+ (R03877, EC 6.6.1.1). Catalysed by magnesium chelatase subunit I: PFY12_00055.
* 3-Phospho-D-glycerate <=> 3-Phospho-D-glyceroyl phosphate. ATP + 3-Phospho-D-glycerate <=> ADP + 3-Phospho-D-glyceroyl phosphate (R01512, EC 2.7.2.3). Catalysed by phosphoglycerate kinase: PFY12_09440.
* 3-Phospho-D-glycerate <=> 3-Phosphonooxypyruvate. 3-Phospho-D-glycerate + NAD+ <=> 3-Phosphonooxypyruvate + NADH + H+ (R01513, EC 1.1.1.95). Catalysed by D-3-phosphoglycerate dehydrogenase / 2-oxoglutarate reductase: PFY12_01180, PFY12_08280, PFY12_15940.
* L-Serine <=> Pyruvate. L-Serine <=> Pyruvate + Ammonia (R00220, EC 4.3.1.17). Catalysed by L-serine dehydratase: PFY12_14935.
* O-Phospho-L-serine <=> 3-Phosphonooxypyruvate. O-Phospho-L-serine + 2-Oxoglutarate <=> 3-Phosphonooxypyruvate + L-Glutamate (R04173, EC 2.6.1.52). Catalysed by phosphoserine aminotransferase: serC (PFY12_01185).
* L-Serine <=> L-Cysteine. L-Serine + Hydrogen sulfide <=> L-Cysteine + H2O (R00891, EC 4.2.1.22). Catalysed by cystathionine beta-synthase: PFY12_02380, PFY12_04685.
* L-Serine <=> L-Cystathionine. L-Serine + L-Homocysteine <=> L-Cystathionine + H2O (R01290, EC 4.2.1.22). Catalysed by cystathionine beta-synthase: PFY12_02380, PFY12_04685.
* L-Cystathionine <=> L-Cysteine. L-Cystathionine + H2O <=> L-Cysteine + Ammonia + 2-Oxobutanoate (R01001, EC 4.4.1.1). Catalysed by cystathionine gamma-lyase: PFY12_04895.
* L-Homocysteine <=> L-Methionine. 5-Methyltetrahydrofolate + L-Homocysteine <=> Tetrahydrofolate + L-Methionine (R00946, EC 2.1.1.13). Catalysed by 5-methyltetrahydrofolate--homocysteine methyltransferase: PFY12_11540, metH (PFY12_11550).
* 2-Oxo-5-methylthiopentanoic acid <=> Homomethionine. 2-Oxo-5-methylthiopentanoic acid + L-Amino acid <=> Homomethionine + 2-Oxo acid (R08622, EC 2.6.1.-). Catalysed by branched-chain amino acid aminotransferase: PFY12_00910.
* 2-Phospho-D-glycerate <=> Phosphoenolpyruvate. 2-Phospho-D-glycerate <=> Phosphoenolpyruvate + H2O (R00658, EC 4.2.1.11). Catalysed by enolase 1/2/3: eno (PFY12_11390).
* 2-Phospho-D-glycerate <=> 3-Phospho-D-glycerate (R01518, EC 5.4.2.12). Catalysed by 2,3-bisphosphoglycerate-independent phosphoglycerate mutase: gpmI (PFY12_01365).
* Ammonia <=> L-Glutamine. L-Glutamine + H2O <=> L-Glutamate + Ammonia (R00256, EC 6.3.5.5). Catalysed by carbamoyl-phosphate synthase large subunit: carB; carbamoyl-phosphate synthase small subunit: PFY12_00480.
* L-Proline <=> (S)-1-Pyrroline-5-carboxylate. L-Proline + Quinone <=> (S)-1-Pyrroline-5-carboxylate + Hydroquinone (R01253, EC 1.5.5.2). Catalysed by proline dehydrogenase: PFY12_02630.
* CDP-diacylglycerol <=> Phosphatidylserine. CDP-diacylglycerol + L-Serine <=> CMP + Phosphatidylserine (R01800, EC 2.7.8.8). Catalysed by CDP-diacylglycerol---serine O-phosphatidyltransferase: PFY12_05845.
* Phosphatidylserine <=> Phosphatidylethanolamine. Phosphatidylserine <=> Phosphatidylethanolamine + CO2 (R02055, EC 4.1.1.65). Catalysed by phosphatidylserine decarboxylase: PFY12_10600.
* Phosphatidate <=> CDP-diacylglycerol. CTP + Phosphatidate <=> Diphosphate + CDP-diacylglycerol (R01799, EC 2.7.7.41). Catalysed by phosphatidate cytidylyltransferase: PFY12_10595.
* Phosphatidate <=> 1-Acyl-sn-glycerol 3-phosphate. Phosphatidate + CoA <=> 1-Acyl-sn-glycerol 3-phosphate + Acyl-CoA (R02241, EC 2.3.1.51). Catalysed by 1-acyl-sn-glycerol-3-phosphate acyltransferase: PFY12_12010.
* Phosphatidylcholine <=> 1,2-Diacyl-sn-glycerol. Phosphatidylcholine + H2O <=> 1,2-Diacyl-sn-glycerol + Choline phosphate (R01312, EC 3.1.4.3). Catalysed by phospholipase C: PFY12_14985.
* Phosphatidylethanolamine <=> 1,2-Diacyl-sn-glycerol. Phosphatidylethanolamine + H2O <=> 1,2-Diacyl-sn-glycerol + Ethanolamine phosphate (R02052, EC 3.1.4.3). Catalysed by phospholipase C: PFY12_14985.
* ADP <=> ATP. ATP + NDP <=> ADP + Nucleoside triphosphate (R00331, EC 2.7.4.6). Catalysed by nucleoside-diphosphate kinase: PFY12_00875.
* L-Ornithine <=> L-Glutamate 5-semialdehyde. L-Ornithine + 2-Oxoglutarate <=> L-Glutamate 5-semialdehyde + L-Glutamate (R00667, EC 2.6.1.13). Catalysed by ornithine--oxo-acid transaminase: rocD (PFY12_07545).
* N-Acetyl-L-glutamate 5-semialdehyde <=> N-Acetyl-L-glutamate 5-phosphate. N-Acetyl-L-glutamate 5-semialdehyde + Orthophosphate + NADP+ <=> N-Acetyl-L-glutamate 5-phosphate + NADPH + H+ (R03443, EC 1.2.1.38). Catalysed by N-acetyl-gamma-glutamyl-phosphate reductase: argC (PFY12_00440).
* sn-Glycerol 3-phosphate <=> Glycerone phosphate. sn-Glycerol 3-phosphate + NAD+ <=> Glycerone phosphate + NADH + H+ (R00842, EC 1.1.1.94). Catalysed by glycerol-3-phosphate dehydrogenase (NAD(P)+): PFY12_12915.
* sn-Glycerol 3-phosphate <=> Glycerone phosphate. sn-Glycerol 3-phosphate + NADP+ <=> Glycerone phosphate + NADPH + H+ (R00844, EC 1.1.1.94). Catalysed by glycerol-3-phosphate dehydrogenase (NAD(P)+): PFY12_12915.
* D-Ribulose 5-phosphate <=> D-Xylulose 5-phosphate (R01529, EC 5.1.3.1). Catalysed by ribulose-phosphate 3-epimerase: rpe (PFY12_00885).
* 2-Polyprenyl-6-methoxy-1,4-benzoquinone <=> 2-Polyprenyl-3-methyl-6-methoxy-1,4-benzoquinone. 2-Polyprenyl-6-methoxy-1,4-benzoquinone + S-Adenosyl-L-methionine <=> 2-Polyprenyl-3-methyl-6-methoxy-1,4-benzoquinone + S-Adenosyl-L-homocysteine (R08774). Catalysed by demethylmenaquinone methyltransferase / 2-methoxy-6-polyprenyl-1,4-benzoquinol methylase: ubiE.
* D-Fructose 6-phosphate <=> D-Fructose 1,6-bisphosphate. ATP + D-Fructose 6-phosphate <=> ADP + D-Fructose 1,6-bisphosphate (R00756, EC 2.7.1.11). Catalysed by 6-phosphofructokinase 1: pfkA (PFY12_06505).
* D-Fructose 1,6-bisphosphate <=> Glycerone phosphate + D-Glyceraldehyde 3-phosphate (R01068, EC 4.1.2.13). Catalysed by fructose-bisphosphate aldolase, class II: fbaA (PFY12_09780).
* D-Glyceraldehyde 3-phosphate <=> Glycerone phosphate (R01015, EC 5.3.1.1). Catalysed by triosephosphate isomerase (TIM): tpiA (PFY12_15050).
* D-Glyceraldehyde 3-phosphate <=> 3-Phospho-D-glyceroyl phosphate. D-Glyceraldehyde 3-phosphate + Orthophosphate + NAD+ <=> 3-Phospho-D-glyceroyl phosphate + NADH + H+ (R01061, EC 1.2.1.12). Catalysed by glyceraldehyde 3-phosphate dehydrogenase (phosphorylating): gap (PFY12_06510).
* D-Glyceraldehyde 3-phosphate + D-Fructose 6-phosphate <=> D-Erythrose 4-phosphate + D-Xylulose 5-phosphate. D-Fructose 6-phosphate + D-Glyceraldehyde 3-phosphate <=> D-Erythrose 4-phosphate + D-Xylulose 5-phosphate (R01067, EC 2.2.1.1). Catalysed by transketolase: PFY12_13225, PFY12_13230.
* D-Glyceraldehyde 3-phosphate + Sedoheptulose 7-phosphate <=> D-Xylulose 5-phosphate + D-Ribose 5-phosphate. Sedoheptulose 7-phosphate + D-Glyceraldehyde 3-phosphate <=> D-Ribose 5-phosphate + D-Xylulose 5-phosphate (R01641, EC 2.2.1.1). Catalysed by transketolase: PFY12_13225, PFY12_13230.
* D-Ribose 5-phosphate <=> 5-Phospho-alpha-D-ribose 1-diphosphate. ATP + D-Ribose 5-phosphate <=> AMP + 5-Phospho-alpha-D-ribose 1-diphosphate (R01049, EC 2.7.6.1). Catalysed by ribose-phosphate pyrophosphokinase: PFY12_10055.
* D-Ribose 5-phosphate <=> D-Ribulose 5-phosphate (R01056, EC 5.3.1.6). Catalysed by ribose 5-phosphate isomerase B: rpiB (PFY12_09435).
* D-Glyceraldehyde 3-phosphate + Sedoheptulose 7-phosphate <=> D-Erythrose 4-phosphate + D-Fructose 6-phosphate. Sedoheptulose 7-phosphate + D-Glyceraldehyde 3-phosphate <=> D-Erythrose 4-phosphate + D-Fructose 6-phosphate (R08575, EC 2.2.1.2). Catalysed by transaldolase: fsa (PFY12_02890).
* D-Fructose 6-phosphate <=> D-Fructose 1,6-bisphosphate. D-Fructose 1,6-bisphosphate + H2O <=> D-Fructose 6-phosphate + Orthophosphate (R00762, EC 3.1.3.11). Catalysed by fructose-1,6-bisphosphatase I: fbp (PFY12_04635).
* 2-Oxoadipate <=> Glutaryl-CoA. 2-Oxoadipate + CoA + NAD+ <=> Glutaryl-CoA + CO2 + NADH + H+ (R01933, EC 1.2.1.-). Catalysed by dihydrolipoyl dehydrogenase: lpdA; 2-oxoglutarate dehydrogenase E2 component (dihydrolipoamide succinyltransferase): odhB, PFY12_01065.
* Glutaryl-CoA <=> Crotonoyl-CoA. Glutaryl-CoA + Electron-transferring flavoprotein <=> Crotonoyl-CoA + Reduced electron-transferring flavoprotein + CO2 (R02488, EC 1.3.8.6). Catalysed by glutaryl-CoA dehydrogenase: PFY12_01265, PFY12_08500.
* Indole <=> L-Tryptophan. L-Serine + Indole <=> L-Tryptophan + H2O (R00674, EC 4.2.1.20). Catalysed by tryptophan synthase alpha chain: trpA; tryptophan synthase beta chain: trpB.
* L-Arginine <=> Agmatine. L-Arginine <=> Agmatine + CO2 (R00566, EC 4.1.1.19). Catalysed by arginine decarboxylase: PFY12_05095.
* Agmatine <=> Putrescine. Agmatine + H2O <=> Putrescine + Urea (R01157, EC 3.5.3.11). Catalysed by agmatinase: speB (PFY12_05085).
* Prephenate <=> 3-(4-Hydroxyphenyl)pyruvate. Prephenate + NAD+ <=> 3-(4-Hydroxyphenyl)pyruvate + CO2 + NADH + H+ (R01728, EC 1.3.1.12). Catalysed by prephenate dehydrogenase: PFY12_14955.
* Isocitrate <=> Oxalosuccinate. Isocitrate + NADP+ <=> Oxalosuccinate + NADPH + H+ (R01899, EC 1.1.1.42). Catalysed by isocitrate dehydrogenase: PFY12_03350.
* Oxalosuccinate <=> 2-Oxoglutarate. Oxalosuccinate <=> 2-Oxoglutarate + CO2 (R00268, EC 1.1.1.42). Catalysed by isocitrate dehydrogenase: PFY12_03350.
* (S)-Malate <=> Oxaloacetate. (S)-Malate + Quinone <=> Oxaloacetate + Hydroquinone (R00361, EC 1.1.5.4). Catalysed by malate dehydrogenase (quinone): mqo (PFY12_12920).
* (S)-Malate <=> Fumarate. (S)-Malate <=> Fumarate + H2O (R01082, EC 4.2.1.2). Catalysed by fumarate hydratase, class I: PFY12_08655; fumarate hydratase, class II: fumC (PFY12_08660).
* D-Glucose 1-phosphate <=> alpha-D-Glucose 6-phosphate (R00959, EC 5.4.2.2). Catalysed by phosphoglucomutase: PFY12_02470.
* alpha-D-Glucose 6-phosphate <=> beta-D-Glucose 6-phosphate (R02739, EC 5.3.1.9). Catalysed by glucose-6-phosphate isomerase: pgi (PFY12_08525).
* alpha-D-Glucose 6-phosphate <=> beta-D-Fructose 6-phosphate (R02740, EC 5.3.1.9). Catalysed by glucose-6-phosphate isomerase: pgi.
* alpha-D-Glucose 6-phosphate <=> D-Fructose 6-phosphate (R13199, EC 5.3.1.9). Catalysed by glucose-6-phosphate isomerase: pgi.
* D-Glucose 1-phosphate <=> D-Glucose 6-phosphate (R08639, EC 5.4.2.2). Catalysed by phosphoglucomutase: PFY12_02470.
* D-Glucose 6-phosphate <=> D-Glucose. ATP + D-Glucose <=> ADP + D-Glucose 6-phosphate (R00299, EC 2.7.1.2). Catalysed by glucokinase: PFY12_14915; glucokinase: PFY12_09015.
* D-Glucono-1,5-lactone <=> D-Gluconic acid. D-Glucono-1,5-lactone + H2O <=> D-Gluconic acid (R01519, EC 3.1.1.17). Catalysed by gluconolactonase: PFY12_15400.
* D-Glucose 6-phosphate <=> D-Fructose 6-phosphate (R00771, EC 5.3.1.9). Catalysed by glucose-6-phosphate isomerase: pgi.
* Starch <=> D-Glucose 1-phosphate. Starch + Orthophosphate <=> Amylose + D-Glucose 1-phosphate (R02111, EC 2.4.1.1). Catalysed by glycogen phosphorylase: glgP (PFY12_13030); 4-alpha-glucanotransferase: PFY12_11585.
* Starch <=> Maltose + Dextrin. Starch <=> Dextrin + Maltose (R02112, EC 3.2.1.1). Catalysed by alpha-amylase: PFY12_04730, PFY12_06870.
* Maltodextrin <=> Maltose. Maltodextrin + H2O <=> Maltose (R11262, EC 3.2.1.1). Catalysed by alpha-amylase: PFY12_04730, PFY12_06870.
* L-Homoserine <=> O-Succinyl-L-homoserine. Succinyl-CoA + L-Homoserine <=> CoA + O-Succinyl-L-homoserine (R01777, EC 2.3.1.46). Catalysed by homoserine O-acetyltransferase/O-succinyltransferase: PFY12_11525.
* Succinate <=> Succinyl-CoA. ATP + Succinate + CoA <=> ADP + Orthophosphate + Succinyl-CoA (R00405, EC 6.2.1.5). Catalysed by succinyl-CoA synthetase alpha subunit: sucD (PFY12_05190); succinyl-CoA synthetase beta subunit: sucC (PFY12_06455).
* Succinate <=> Fumarate. Quinone + Succinate <=> Hydroquinone + Fumarate (R02164, EC 1.3.5.1). Catalysed by succinate dehydrogenase flavoprotein subunit: PFY12_07225; succinate dehydrogenase iron-sulfur subunit: PFY12_07220; succinate dehydrogenase cytochrome b subunit: PFY12_07230.
* L-Threonine <=> Glycine. L-Threonine <=> Glycine + Acetaldehyde (R00751, EC 4.1.2.48). Catalysed by threonine aldolase: PFY12_02280.
* Penicillin <=> Penicilloic acid. Penicillin + H2O <=> Penicilloic acid (R06363, EC 3.5.2.6). Catalysed by beta-lactamase class A: bla-A (PFY12_03490).
* Fe-coproporphyrin III <=> Coproporphyrin III. Fe-coproporphyrin III + 2 H+ <=> Coproporphyrin III + Fe2+ (R11329, EC 4.99.1.9). Catalysed by protoporphyrin/coproporphyrin ferrochelatase: hemH.
* Aminofructose 6-phosphate <=> Iminoerythrose 4-phosphate. Aminofructose 6-phosphate + D-Ribose 5-phosphate <=> Iminoerythrose 4-phosphate + Sedoheptulose 7-phosphate (R06590, EC 2.2.1.1). Catalysed by transketolase: PFY12_13225, PFY12_13230.
* AMP <=> ADP. ATP + AMP <=> 2 ADP (R00127, EC 2.7.4.3). Catalysed by adenylate kinase: PFY12_14055.
* IMP <=> 1-(5'-Phosphoribosyl)-5-formamido-4-imidazolecarboxamide. IMP + H2O <=> 1-(5'-Phosphoribosyl)-5-formamido-4-imidazolecarboxamide (R01127, EC 3.5.4.10). Catalysed by phosphoribosylaminoimidazolecarboxamide formyltransferase / IMP cyclohydrolase: purH (PFY12_00100).
* IMP <=> Xanthosine 5'-phosphate. IMP + NAD+ + H2O <=> Xanthosine 5'-phosphate + NADH + H+ (R01130, EC 1.1.1.205). Catalysed by IMP dehydrogenase: guaB (PFY12_07775).
* Xanthosine 5'-phosphate <=> Xanthine. Xanthosine 5'-phosphate + Diphosphate <=> Xanthine + 5-Phospho-alpha-D-ribose 1-diphosphate (R02142, EC 2.4.2.8). Catalysed by hypoxanthine phosphoribosyltransferase: PFY12_14060.
* Xanthosine 5'-phosphate <=> Xanthosine. Xanthosine 5'-phosphate + H2O <=> Xanthosine + Orthophosphate (R02719, EC 3.1.3.5). Catalysed by 5'-nucleotidase: PFY12_12950; 5'/3'-nucleotidase: surE (PFY12_09515).
* Xanthosine <=> Xanthine. Xanthosine + Orthophosphate <=> Xanthine + alpha-D-Ribose 1-phosphate (R02297, EC 2.4.2.1). Catalysed by purine-nucleoside phosphorylase: PFY12_06855; purine-nucleoside phosphorylase: deoD (PFY12_12720).
* L-Asparagine <=> L-Aspartate. L-Asparagine + H2O <=> L-Aspartate + Ammonia (R00485, EC 3.5.1.1). Catalysed by L-asparaginase: PFY12_13185.
* Sulfate <=> Adenylyl sulfate. ATP + Sulfate <=> Diphosphate + Adenylyl sulfate (R00529, EC 2.7.7.4). Catalysed by sulfate adenylyltransferase subunit 1: PFY12_03735; sulfate adenylyltransferase subunit 2: cysD (PFY12_03740).
* L-Asparagine <=> L-Aspartate. ATP + L-Aspartate + L-Glutamine + H2O <=> AMP + Diphosphate + L-Asparagine + L-Glutamate (R00578, EC 6.3.5.4). Catalysed by asparagine synthase (glutamine-hydrolysing): asnB (PFY12_08440), asnB (PFY12_10915), asnB (PFY12_13285).
* N-Acetylornithine <=> L-Ornithine. N-Acetylornithine + H2O <=> Acetate + L-Ornithine (R00669, EC 3.5.1.16). Catalysed by acetylornithine deacetylase: PFY12_00460.
* Ethanol <=> Acetaldehyde. Ethanol + NADP+ <=> Acetaldehyde + NADPH + H+ (R00746, EC 1.1.1.2). Catalysed by alcohol dehydrogenase (NADP+): PFY12_06885.
* Ethanol <=> Acetaldehyde. Ethanol + NAD+ <=> Acetaldehyde + NADH + H+ (R00754, EC 1.1.1.1). Catalysed by alcohol dehydrogenase, propanol-preferring: PFY12_04820.
* 5-Phosphoribosylamine <=> 5-Phospho-alpha-D-ribose 1-diphosphate. 5-Phosphoribosylamine + Diphosphate + L-Glutamate <=> L-Glutamine + 5-Phospho-alpha-D-ribose 1-diphosphate + H2O (R01072, EC 2.4.2.14). Catalysed by amidophosphoribosyltransferase: purF (PFY12_02050).
* L-Leucine <=> 4-Methyl-2-oxopentanoate. L-Leucine + 2-Oxoglutarate <=> 4-Methyl-2-oxopentanoate + L-Glutamate (R01090, EC 2.6.1.42). Catalysed by branched-chain amino acid aminotransferase: PFY12_00910.
* beta-D-Glucose <=> beta-D-Glucose 6-phosphate. ATP + beta-D-Glucose <=> ADP + beta-D-Glucose 6-phosphate (R01600, EC 2.7.1.2). Catalysed by glucokinase: PFY12_14915; glucokinase: PFY12_09015.
* alpha-D-Glucose <=> alpha-D-Glucose 6-phosphate. ATP + alpha-D-Glucose <=> ADP + alpha-D-Glucose 6-phosphate (R01786, EC 2.7.1.2). Catalysed by glucokinase: PFY12_14915; glucokinase: PFY12_09015.
* N-Acetylornithine <=> N-Acetyl-L-glutamate 5-semialdehyde. N-Acetylornithine + 2-Oxoglutarate <=> N-Acetyl-L-glutamate 5-semialdehyde + L-Glutamate (R02283, EC 2.6.1.11). Catalysed by acetylornithine/N-succinyldiaminopimelate aminotransferase: PFY12_00445, PFY12_05810.
* Prunasin <=> Mandelonitrile. Prunasin + H2O <=> Mandelonitrile + D-Glucose (R02558, EC 3.2.1.21). Catalysed by beta-glucosidase: bglX, PFY12_03865, PFY12_04075.
* Prunasin <=> Amygdalin. Prunasin + D-Glucose <=> Amygdalin + H2O (R02985, EC 3.2.1.21). Catalysed by beta-glucosidase: bglX, PFY12_03865, PFY12_04075.
* (S)-3-Hydroxybutanoyl-CoA <=> Crotonoyl-CoA. (S)-3-Hydroxybutanoyl-CoA <=> Crotonoyl-CoA + H2O (R03026, EC 4.2.1.150). Catalysed by short-chain-enoyl-CoA hydratase: PFY12_08245.
* 5-Phosphoribosylamine <=> 5'-Phosphoribosylglycinamide. ATP + 5-Phosphoribosylamine + Glycine <=> ADP + Orthophosphate + 5'-Phosphoribosylglycinamide (R04144, EC 6.3.4.13). Catalysed by phosphoribosylamine---glycine ligase: purD (PFY12_00105).
* 5'-Phosphoribosylglycinamide <=> 5'-Phosphoribosyl-N-formylglycinamide. 10-Formyltetrahydrofolate + 5'-Phosphoribosylglycinamide <=> Tetrahydrofolate + 5'-Phosphoribosyl-N-formylglycinamide (R04325, EC 2.1.2.2). Catalysed by phosphoribosylglycinamide formyltransferase 1: purN (PFY12_00095).
* 5'-Phosphoribosyl-N-formylglycinamide <=> 2-(Formamido)-N1-(5'-phosphoribosyl)acetamidine. ATP + 5'-Phosphoribosyl-N-formylglycinamide + L-Glutamine + H2O <=> ADP + Orthophosphate + 2-(Formamido)-N1-(5'-phosphoribosyl)acetamidine + L-Glutamate (R04463, EC 6.3.5.3). Catalysed by phosphoribosylformylglycinamidine synthase: PFY12_03540.
* 2-(Formamido)-N1-(5'-phosphoribosyl)acetamidine <=> Aminoimidazole ribotide. ATP + 2-(Formamido)-N1-(5'-phosphoribosyl)acetamidine <=> ADP + Orthophosphate + Aminoimidazole ribotide (R04208, EC 6.3.3.1). Catalysed by phosphoribosylformylglycinamidine cyclo-ligase: purM (PFY12_00090).
* Aminoimidazole ribotide <=> 5-Carboxyamino-1-(5-phospho-D-ribosyl)imidazole. ATP + Aminoimidazole ribotide + HCO3- <=> ADP + Orthophosphate + 5-Carboxyamino-1-(5-phospho-D-ribosyl)imidazole (R07404, EC 6.3.4.18). Catalysed by 5-(carboxyamino)imidazole ribonucleotide synthase: PFY12_04330.
* 5-Carboxyamino-1-(5-phospho-D-ribosyl)imidazole <=> 1-(5-Phospho-D-ribosyl)-5-amino-4-imidazolecarboxylate (R07405, EC 5.4.99.18). Catalysed by 5-(carboxyamino)imidazole ribonucleotide mutase: purE (PFY12_04320).
* 1-(5-Phospho-D-ribosyl)-5-amino-4-imidazolecarboxylate <=> 1-(5'-Phosphoribosyl)-5-amino-4-(N-succinocarboxamide)-imidazole. ATP + 1-(5-Phospho-D-ribosyl)-5-amino-4-imidazolecarboxylate + L-Aspartate <=> ADP + Orthophosphate + 1-(5'-Phosphoribosyl)-5-amino-4-(N-succinocarboxamide)-imidazole (R04591, EC 6.3.2.6). Catalysed by phosphoribosylaminoimidazole-succinocarboxamide synthase: PFY12_02045.
* 1-(5'-Phosphoribosyl)-5-amino-4-(N-succinocarboxamide)-imidazole <=> 1-(5'-Phosphoribosyl)-5-amino-4-imidazolecarboxamide. 1-(5'-Phosphoribosyl)-5-amino-4-(N-succinocarboxamide)-imidazole <=> Fumarate + 1-(5'-Phosphoribosyl)-5-amino-4-imidazolecarboxamide (R04559, EC 4.3.2.2). Catalysed by adenylosuccinate lyase: purB (PFY12_03550).
* 1-(5'-Phosphoribosyl)-5-amino-4-imidazolecarboxamide <=> 1-(5'-Phosphoribosyl)-5-formamido-4-imidazolecarboxamide. 10-Formyltetrahydrofolate + 1-(5'-Phosphoribosyl)-5-amino-4-imidazolecarboxamide <=> Tetrahydrofolate + 1-(5'-Phosphoribosyl)-5-formamido-4-imidazolecarboxamide (R04560, EC 2.1.2.3). Catalysed by phosphoribosylaminoimidazolecarboxamide formyltransferase / IMP cyclohydrolase: purH.
* 2-Octaprenyl-6-methoxy-1,4-benzoquinone <=> 2-Octaprenyl-3-methyl-6-methoxy-1,4-benzoquinone. 2-Octaprenyl-6-methoxy-1,4-benzoquinone + S-Adenosyl-L-methionine <=> 2-Octaprenyl-3-methyl-6-methoxy-1,4-benzoquinone + S-Adenosyl-L-homocysteine (R04990). Catalysed by demethylmenaquinone methyltransferase / 2-methoxy-6-polyprenyl-1,4-benzoquinol methylase: ubiE.
* dTDP-6-deoxy-beta-L-talose <=> dTDP-L-rhamnose (R10279, EC 5.1.3.25). Catalysed by dTDP-L-rhamnose 4-epimerase: PFY12_05290.
* (S)-3-Methyl-2-oxopentanoic acid + Enzyme N6-(lipoyl)lysine <=> [Dihydrolipoyllysine-residue (2-methylpropanoyl)transferase] S-(2-methylbutanoyl)dihydrolipoyllysine + CO2 (R04225, EC 1.2.4.4). Catalysed by 2-oxoisovalerate dehydrogenase E1 component: PFY12_15235.
* Enzyme N6-(dihydrolipoyl)lysine + NAD+ <=> Enzyme N6-(lipoyl)lysine + NADH + H+ (R07618, EC 1.8.1.4). Catalysed by dihydrolipoyl dehydrogenase: lpdA.

Modules complete in this genome
* Tryptophan biosynthesis, chorismate => tryptophan (M00023)
* C10-C20 isoprenoid biosynthesis, bacteria (M00364)
* Histidine biosynthesis, PRPP => histidine (M00026)
* Glyoxylate cycle (M00012)
* Heme biosynthesis, plants and bacteria, glutamate => heme (M00121)
* dTDP-L-Rha biosynthesis, Glc-1P => dTDP-L-Rha (M00793)
